SRR9205571.asm1 (Gibbons-Lab/2021_microbiome_course_data): Glycolysis / Gluconeogenesis
Organism: an organism or community that the file does not name
29 reactions and 47 genes.
The model file names no subsystems; reactions are grouped by the subsystem or pathway that their identifiers have in BiGG, VMH, KEGG or MetaCyc, so a group may be only a fragment of its pathway.

1. Alcohol dehydrogenase (ethanol, NADP), EC 1.1.1.1, 1.1.1.184, 1.1.1.2, 1.1.1.21, 1.1.1.71
   Ethanol + NADP+ ⇌ Acetaldehyde + H+ + NADPH  (cytosol)
   Genes: k141_101_246 or k141_101_37 or k141_103_134

2. Enolase, EC 4.2.1.11
   D-Glycerate 2-phosphate ⇌ H2O + Phosphoenolpyruvate  (cytosol)
   Genes: k141_101_84

3. Pyruvate kinase, EC 2.7.1.40
   ADP + H+ + Phosphoenolpyruvate → ATP + Pyruvate  (cytosol)
   Genes: k141_34_379 or k141_62_91

4. L-lactate dehydrogenase, EC 1.1.1.27
   L-Lactate + NAD+ ⇌ H+ + NADH + Pyruvate  (cytosol)
   Genes: k141_25_66

5. Pyruvate dehydrogenase, EC 1.2.1.51, 1.2.4.1, 1.8.1.4, 2.3.1.12
   CoA + NAD+ + Pyruvate → Acetyl-CoA + CO2 + NADH  (cytosol)
   Genes: k141_34_236 or k141_57_124 or (k141_34_236 and k141_57_123) or (k141_34_236 and k141_57_124) or (k141_34_236 and k141_57_123 and k141_57_124) or (k141_57_123 and k141_57_124 and k141_57_126) or (k141_57_123 and k141_57_124 and k141_85_6)

6. Pyruvate-ferredoxin oxidoreductase, EC 1.2.7.1, 1.2.7.11
   CoA + 2 Oxidized ferredoxin + Pyruvate → Acetyl-CoA + CO2 + 2 Reduced ferredoxin + H+  (cytosol)
   Genes: k141_84_30 or (k141_57_110 and k141_57_112 and k141_57_113 and k141_84_30)

7. Glucose-1-phosphatase, EC 3.1.3.10
   D-Glucose 1-phosphate + H2O → D-Glucose + Phosphate  (cytosol)
   Genes: k141_34_372

8. Aldose 1-epimerase (glucose)
   D-Glucose (glc__bD_c) ⇌ D-Glucose (glc__D_c)  (cytosol)
   Genes: k141_34_502 or k141_57_95

9. Hexokinase (D-glucose:ATP), EC 2.7.1.1, 2.7.1.2
   ATP + D-Glucose → ADP + D-Glucose 6-phosphate + H+  (cytosol)
   Genes: k141_57_65 or k141_75_53 or k141_81_11

10. Glucose-6-phosphate phosphatase, EC 3.1.3.58, 3.1.3.9
   D-Glucose 6-phosphate + H2O → D-Glucose + Phosphate  (cytosol)
   Genes: k141_101_211

11. Glucose-6-phosphate isomerase, EC 5.3.1.9
   D-Glucose 6-phosphate ⇌ D-Fructose 6-phosphate  (cytosol)
   Genes: k141_61_151

12. Fructose 6-phosphate aldolase, EC 4.1.2
   D-Fructose 6-phosphate ⇌ Dihydroxyacetone + Glyceraldehyde 3-phosphate  (cytosol)
   Genes: k141_76_71

13. Fructose-bisphosphate aldolase, EC 4.1.2.13
   D-Fructose 1,6-bisphosphate ⇌ Dihydroxyacetone phosphate + Glyceraldehyde 3-phosphate  (cytosol)
   Genes: k141_11_70 or k141_84_2

14. Triose-phosphate isomerase, EC 5.3.1.1
   Dihydroxyacetone phosphate ⇌ Glyceraldehyde 3-phosphate  (cytosol)
   Genes: k141_25_81 or k141_53_11

15. Glyceraldehyde-3-phosphate dehydrogenase, EC 1.2.1.12, 1.2.1.59
   Glyceraldehyde 3-phosphate + NAD+ + Phosphate ⇌ 3-Phospho-D-glyceroyl phosphate + H+ + NADH  (cytosol)
   Genes: k141_51_26

16. Phosphoglycerate kinase, EC 2.7.2.3
   3-Phospho-D-glycerate + ATP ⇌ 3-Phospho-D-glyceroyl phosphate + ADP  (cytosol)
   Genes: k141_53_11

17. GD3P2
   Glyceraldehyde 3-phosphate + H2O + NADP+ → 3-Phospho-D-glycerate + 2 H+ + NADPH  (cytosol)
   Genes: k141_34_166

18. Phosphoglycerate mutase, EC 5.4.2.1, 5.4.2.11, 5.4.2.12
   D-Glycerate 2-phosphate ⇌ 3-Phospho-D-glycerate  (cytosol)
   Genes: k141_25_108 or k141_34_461 or k141_76_73

19. Glucose 6 phosphate isomerase, EC 5.3.1.9
   Beta D glucose 6 phosphate ⇌ D-Fructose 6-phosphate  (cytosol)
   Genes: k141_61_151

20. Phosphofructokinase, EC 2.7.1.11
   ATP + D-Fructose 6-phosphate → ADP + D-Fructose 1,6-bisphosphate + H+  (cytosol)
   Genes: k141_11_66 or k141_15_32 or k141_34_377 or k141_57_128 or (k141_11_66 and k141_15_32)

21. Fructose-bisphosphatase, EC 3.1.3.11
   D-Fructose 1,6-bisphosphate + H2O → D-Fructose 6-phosphate + Phosphate  (cytosol)
   Genes: k141_34_372 or k141_57_33 or k141_77_31

22. Glucose-6-phosphateisomerase,glycosome
   Alpha-D-glucose 6 phosphate ⇌ D-Fructose 6-phosphate  (cytosol)
   Genes: k141_61_151

23. Glucose-1-phosphatase, EC 3.1.3.10
   D-Glucose 1-phosphate + H2O → D-Glucose + Phosphate  (periplasm)
   Genes: k141_23_88

24. Glycine-cleavage complex, EC 1.8.1.4
   Dihydrolipolprotein H2S2X + NAD+ → H+ + Lipoylprotein S2X + NADH  (cytosol)
   Genes: k141_34_236 or k141_85_6 or (k141_34_236 and k141_88_52 and k141_94_48)

25. Glucokinase/hexokinase (glc-A)
   ATP + Alpha D-glucose → ADP + Alpha-D-glucose 6 phosphate + H+  (cytosol)
   Genes: k141_57_65

26. Phosphoglucomutase, EC 5.4.2.2, 5.4.2.5
   D-Glucose 1-phosphate ⇌ Alpha-D-glucose 6 phosphate  (cytosol)
   Genes: k141_97_5

27. Phosphoenolpyruvate carboxykinase (GTP), EC 4.1.1.32
   GTP + Oxaloacetate → CO2 + GDP + Phosphoenolpyruvate  (cytosol)
   Genes: k141_62_32

28. 1,4-alpha-glucan branching enzyme (glycogen -> bglycogen), EC 2.4.1.18
   Glycogen C6H10O5 → Branching glycogen  (cytosol)
   Genes: k141_47_259

29. Glycogen debranching enzyme (bglycogen -> glycogen), EC 2.4.1.18
   Branching glycogen → Glycogen C6H10O5  (cytosol)
   Genes: k141_76_76